Organism: Homo sapiens
Category: Metabolic

Description
A triglyceride (TG, triacylglycerol, TAG, or triacylglyceride) is an ester derived from glycerol and three fatty acids. Triglycerides are the main constituents of body fat in humans and other animals, as well as vegetable fat. They are also present in the blood to enable the bidirectional transference of adipose fat and blood glucose from the liver, and are a major component of human skin oils. (Wikipedia) De novo biosynthesis of triglycerides is also known as the phosphatidic acid pathway, and it is mainly associated with the liver and adipose tissue. All membrane-localized enzymes are coloured dark green in the image. First, dihydroxyacetone phosphate (or glycerone phosphate) from glycolysis is used by the cytosolic enzyme glycerol-3-phosphate dehydrogenase [NAD(+)] to synthesize sn-glycerol 3-phosphate. Second, the mitochondrial outer membrane enzyme glycerol-3-phosphate acyltransferase esterifies an acyl-group to the sn-1 position of sn-glycerol 3-phosphate to form 1-acyl-sn-glycerol 3-phosphate (lysophosphatidic acid or LPA). The next three steps are localized to the endoplasmic reticulum membrane. The enzyme 1-acyl-sn-glycerol-3-phosphate acyltransferase converts LPA into phosphatidic acid (1,2-diacyl-sn-glycerol 3-phosphate) by esterifying an acyl-group to the sn-2 position of the glycerol backbone. Next, magnesium-dependent phosphatidate phosphatase catalyzes the conversion of phosphatidic acid into diacylglycerol. Last, the enzyme diacylglycerol O-acyltransferase synthesizes triacylglycerol from diacylglycerol and a fatty acyl-CoA.

Proteins
Glycerol-3-phosphate acyltransferase 1, mitochondrial (GPAM, Q9HCL2); Glycerol-3-phosphate dehydrogenase [NAD(+)], cytoplasmic (GPD1, P21695); 1-acyl-sn-glycerol-3-phosphate acyltransferase alpha (AGPAT1, Q99943); Diacylglycerol O-acyltransferase 1 (DGAT1, O75907); Phosphatidate phosphatase LPIN1 (LPIN1, Q14693)

Metabolites
Coenzyme A; DG(i-24:0/14:0/0:0); Dihydroxyacetone phosphate; Glycerol 3-phosphate; Hydrogen Ion; Isoheneicosanoyl-CoA; Isotetracosanoyl-CoA; LPA(i-24:0/0:0); NAD; NADH; PA(i-24:0/14:0); Phosphate; TG(i-24:0/14:0/i-21:0); Tetradecanoyl-CoA; Water

Reactions and transport
1. NADH + Dihydroxyacetone phosphate + Hydrogen Ion => NAD + Glycerol 3-phosphate; catalysed by Glycerol-3-phosphate dehydrogenase [NAD(+)], cytoplasmic (GPD1)
2. Isotetracosanoyl-CoA + Glycerol 3-phosphate => Coenzyme A + LPA(i-24:0/0:0); catalysed by Glycerol-3-phosphate acyltransferase 1, mitochondrial (GPAM)
3. LPA(i-24:0/0:0) + Tetradecanoyl-CoA => Coenzyme A + PA(i-24:0/14:0); catalysed by 1-acyl-sn-glycerol-3-phosphate acyltransferase alpha (AGPAT1)
4. Water + PA(i-24:0/14:0) => Phosphate + DG(i-24:0/14:0/0:0); catalysed by Phosphatidate phosphatase LPIN1 (LPIN1)
5. Isoheneicosanoyl-CoA + DG(i-24:0/14:0/0:0) => TG(i-24:0/14:0/i-21:0) + Coenzyme A; catalysed by Diacylglycerol O-acyltransferase 1 (DGAT1)

Linked pathways
Glycolysis via Dihydroxyacetone phosphate

References
PMID 18238778, PMID 21873652, PMID 16214399, PMID 8944226, PMID 24549054, PMID 7772607, PMID 14702039, PMID 17974005

Pathway: De Novo Triacylglycerol Biosynthesis TG(i-24:0/14:0/i-21:0) (SMP0042564, PW043468)